Lactobacillus crispatus strain UMNLC12 (Tjmoutinho/Lactobacillus): Retinol metabolism
Organism: Lactobacillus crispatus
4 reactions and 2 genes.
The model file names no subsystems; reactions are grouped by the subsystem or pathway that their identifiers have in BiGG, VMH, KEGG or MetaCyc, so a group may be only a fragment of its pathway.

1. Palmitoyl-CoA:retinol O-acyltransferase, EC 2.3.1.76
   Palmitoyl-CoA + Retinol ⇌ CoA + Retinol palmitate  (cytosol)
   Genes: 47770__SBML_DOTNSBML_DOT__peg_._788

2. Acyl-CoA:retinol O-acyltransferase, EC 2.3.1.76
   Retinol + Acyl-CoA ⇌ CoA + H+ + Retinyl ester  (cytosol)
   Genes: 47770__SBML_DOTNSBML_DOT__peg_._788

3. Retinol:NAD+ oxidoreductase, EC 1.1.1.1, 1.1.1.105
   NAD + Retinol ⇌ NADH + H+ + Retinal  (cytosol)
   Genes: 47770__SBML_DOTNSBML_DOT__peg_._1167

4. Palmitoyl-CoA:retinol O-acyltransferase, EC 2.3.1.76
   Palmitoyl-CoA + 11-cis-Retinol ⇌ CoA + 11-cis-Retinyl palmitate  (cytosol)
   Genes: 47770__SBML_DOTNSBML_DOT__peg_._788